Biosynthesis of amino acids - Moraxella sp. FZFQ2102
KEGG pathway mora01230
Organism: Moraxella sp. FZFQ2102 (Prokaryotes > Bacteria > other Gammaproteobacteria > Moraxella)
The steps and any description are KEGG's general ones. This genome's genes are matched to them by orthology.
Class: Pathway map

[Valine/isoleucine biosynthesis, pyruvate => valine / 2-oxobutanoate => isoleucine (module M00019, complete in this genome)]
Step 1: Pyruvate => (S)-2-Acetolactate. (S)-2-Acetolactate + CO2 <=> 2 Pyruvate (R00226, EC 2.2.1.6). Catalysed by acetolactate synthase I/II/III large subunit: NGM44_07185; acetolactate synthase I/III small subunit: ilvN (NGM44_07190).
Step 2: (S)-2-Acetolactate <=> 3-Hydroxy-3-methyl-2-oxobutanoic acid (R05071, EC 1.1.1.86). Catalysed by ketol-acid reductoisomerase: ilvC (NGM44_07200).
Step 3: 3-Hydroxy-3-methyl-2-oxobutanoic acid => (R)-2,3-Dihydroxy-3-methylbutanoate. (R)-2,3-Dihydroxy-3-methylbutanoate + NADP+ <=> 3-Hydroxy-3-methyl-2-oxobutanoic acid + NADPH + H+ (R04440, EC 1.1.1.86). Catalysed by ketol-acid reductoisomerase: ilvC.
* Alternative to steps 2-3: (S)-2-Acetolactate => (R)-2,3-Dihydroxy-3-methylbutanoate. (R)-2,3-Dihydroxy-3-methylbutanoate + NADP+ <=> (S)-2-Acetolactate + NADPH + H+ (R04439, EC 1.1.1.86). Catalysed by ketol-acid reductoisomerase: ilvC.
Step 4: (R)-2,3-Dihydroxy-3-methylbutanoate => 3-Methyl-2-oxobutanoic acid. (R)-2,3-Dihydroxy-3-methylbutanoate <=> 3-Methyl-2-oxobutanoic acid + H2O (R04441, EC 4.2.1.9). Catalysed by dihydroxy-acid dehydratase: ilvD (NGM44_08895).
Step 5: 3-Methyl-2-oxobutanoic acid <=> L-Valine. L-Valine + 2-Oxoglutarate <=> 3-Methyl-2-oxobutanoic acid + L-Glutamate (R01214, EC 2.6.1.42). Catalysed by branched-chain amino acid aminotransferase: NGM44_00780.
Step 6: New starting compound: 2-Oxobutanoate => (S)-2-Aceto-2-hydroxybutanoate. Pyruvate + 2-Oxobutanoate <=> (S)-2-Aceto-2-hydroxybutanoate + CO2 (R08648, EC 2.2.1.6). Catalysed by acetolactate synthase I/II/III large subunit: NGM44_07185; acetolactate synthase I/III small subunit: ilvN.
Step 7: (S)-2-Aceto-2-hydroxybutanoate <=> (R)-3-Hydroxy-3-methyl-2-oxopentanoate (R05069, EC 1.1.1.86). Catalysed by ketol-acid reductoisomerase: ilvC.
Step 8: (R)-3-Hydroxy-3-methyl-2-oxopentanoate => (R)-2,3-Dihydroxy-3-methylpentanoate. (R)-2,3-Dihydroxy-3-methylpentanoate + NADP+ <=> (R)-3-Hydroxy-3-methyl-2-oxopentanoate + NADPH + H+ (R05068, EC 1.1.1.86). Catalysed by ketol-acid reductoisomerase: ilvC.
Step 9: (R)-2,3-Dihydroxy-3-methylpentanoate => (S)-3-Methyl-2-oxopentanoic acid. (R)-2,3-Dihydroxy-3-methylpentanoate <=> (S)-3-Methyl-2-oxopentanoic acid + H2O (R05070, EC 4.2.1.9). Catalysed by dihydroxy-acid dehydratase: ilvD.
Step 10: (S)-3-Methyl-2-oxopentanoic acid <=> L-Isoleucine. L-Isoleucine + 2-Oxoglutarate <=> (S)-3-Methyl-2-oxopentanoic acid + L-Glutamate (R02199, EC 2.6.1.42). Catalysed by branched-chain amino acid aminotransferase: NGM44_00780.

[Lysine biosynthesis, succinyl-DAP pathway, aspartate => lysine (module M00016, complete in this genome)]
Step 1: L-Aspartate => 4-Phospho-L-aspartate. ATP + L-Aspartate <=> ADP + 4-Phospho-L-aspartate (R00480, EC 2.7.2.4). Catalysed by aspartate kinase: NGM44_01055.
Step 2: 4-Phospho-L-aspartate => L-Aspartate 4-semialdehyde. L-Aspartate 4-semialdehyde + Orthophosphate + NADP+ <=> 4-Phospho-L-aspartate + NADPH + H+ (R02291, EC 1.2.1.11). Catalysed by aspartate-semialdehyde dehydrogenase: asd (NGM44_01100).
Step 3: L-Aspartate 4-semialdehyde => (2S,4S)-4-Hydroxy-2,3,4,5-tetrahydrodipicolinate. L-Aspartate 4-semialdehyde + Pyruvate <=> (2S,4S)-4-Hydroxy-2,3,4,5-tetrahydrodipicolinate + H2O (R10147, EC 4.3.3.7). Catalysed by 4-hydroxy-tetrahydrodipicolinate synthase: dapA (NGM44_05795).
Step 4: (2S,4S)-4-Hydroxy-2,3,4,5-tetrahydrodipicolinate => 2,3,4,5-Tetrahydrodipicolinate. 2,3,4,5-Tetrahydrodipicolinate + NAD+ + H2O <=> (2S,4S)-4-Hydroxy-2,3,4,5-tetrahydrodipicolinate + NADH + H+ (R04198, EC 1.17.1.8). Catalysed by 4-hydroxy-tetrahydrodipicolinate reductase: dapB (NGM44_05120). Alternatively: 2,3,4,5-Tetrahydrodipicolinate + NADP+ + H2O <=> (2S,4S)-4-Hydroxy-2,3,4,5-tetrahydrodipicolinate + NADPH + H+ (R04199, EC 1.17.1.8). Catalysed by 4-hydroxy-tetrahydrodipicolinate reductase: dapB.
Step 5: 2,3,4,5-Tetrahydrodipicolinate => N-Succinyl-2-L-amino-6-oxoheptanedioate. Succinyl-CoA + 2,3,4,5-Tetrahydrodipicolinate + H2O <=> CoA + N-Succinyl-2-L-amino-6-oxoheptanedioate (R04365, EC 2.3.1.117). Catalysed by 2,3,4,5-tetrahydropyridine-2,6-dicarboxylate N-succinyltransferase: dapD (NGM44_07570).
Step 6: N-Succinyl-2-L-amino-6-oxoheptanedioate => N-Succinyl-LL-2,6-diaminoheptanedioate. N-Succinyl-LL-2,6-diaminoheptanedioate + 2-Oxoglutarate <=> N-Succinyl-2-L-amino-6-oxoheptanedioate + L-Glutamate (R04475, EC 2.6.1.17). Catalysed by acetylornithine/N-succinyldiaminopimelate aminotransferase: NGM44_10820.
Step 7: N-Succinyl-LL-2,6-diaminoheptanedioate => LL-2,6-Diaminoheptanedioate. N-Succinyl-LL-2,6-diaminoheptanedioate + H2O <=> Succinate + LL-2,6-Diaminoheptanedioate (R02734, EC 3.5.1.18). Catalysed by succinyl-diaminopimelate desuccinylase: dapE (NGM44_07500), NGM44_08800, NGM44_08805.
Step 8: LL-2,6-Diaminoheptanedioate <=> meso-2,6-Diaminoheptanedioate (R02735, EC 5.1.1.7). Catalysed by diaminopimelate epimerase: dapF (NGM44_03075).
Step 9: meso-2,6-Diaminoheptanedioate => L-Lysine. meso-2,6-Diaminoheptanedioate <=> L-Lysine + CO2 (R00451, EC 4.1.1.20). Catalysed by diaminopimelate decarboxylase: lysA (NGM44_08230).

[Histidine biosynthesis, PRPP => histidine (module M00026, complete in this genome)]
Step 1: 5-Phospho-alpha-D-ribose 1-diphosphate => 1-(5-Phospho-D-ribosyl)-ATP. 1-(5-Phospho-D-ribosyl)-ATP + Diphosphate <=> ATP + 5-Phospho-alpha-D-ribose 1-diphosphate (R01071, EC 2.4.2.17). Catalysed by ATP phosphoribosyltransferase: hisG (NGM44_04435); ATP phosphoribosyltransferase regulatory subunit: NGM44_09485.
Step 2: 1-(5-Phospho-D-ribosyl)-ATP => Phosphoribosyl-AMP. 1-(5-Phospho-D-ribosyl)-ATP + H2O <=> Phosphoribosyl-AMP + Diphosphate (R04035, EC 3.6.1.31). Catalysed by phosphoribosyl-AMP cyclohydrolase / phosphoribosyl-ATP pyrophosphohydrolase: hisIE (NGM44_06300).
Step 3: Phosphoribosyl-AMP => 5-(5-Phospho-D-ribosylaminoformimino)-1-(5-phosphoribosyl)-imidazole-4-carboxamide. Phosphoribosyl-AMP + H2O <=> 5-(5-Phospho-D-ribosylaminoformimino)-1-(5-phosphoribosyl)-imidazole-4-carboxamide (R04037, EC 3.5.4.19). Catalysed by phosphoribosyl-AMP cyclohydrolase / phosphoribosyl-ATP pyrophosphohydrolase: hisIE.
Step 4: 5-(5-Phospho-D-ribosylaminoformimino)-1-(5-phosphoribosyl)-imidazole-4-carboxamide <=> N-(5'-Phospho-D-1'-ribulosylformimino)-5-amino-1-(5''-phospho-D-ribosyl)-4-imidazolecarboxamide (R04640, EC 5.3.1.16). Catalysed by phosphoribosylformimino-5-aminoimidazole carboxamide ribotide isomerase: hisA (NGM44_02420).
Step 5: N-(5'-Phospho-D-1'-ribulosylformimino)-5-amino-1-(5''-phospho-D-ribosyl)-4-imidazolecarboxamide => D-erythro-1-(Imidazol-4-yl)glycerol 3-phosphate. N-(5'-Phospho-D-1'-ribulosylformimino)-5-amino-1-(5''-phospho-D-ribosyl)-4-imidazolecarboxamide + L-Glutamine <=> D-erythro-1-(Imidazol-4-yl)glycerol 3-phosphate + 1-(5'-Phosphoribosyl)-5-amino-4-imidazolecarboxamide + L-Glutamate (R04558, EC 4.3.2.10). Catalysed by imidazole glycerol-phosphate synthase subunit HisF: hisF (NGM44_03375); imidazole glycerol-phosphate synthase subunit HisH: hisH (NGM44_06045).
Step 6: D-erythro-1-(Imidazol-4-yl)glycerol 3-phosphate => 3-(Imidazol-4-yl)-2-oxopropyl phosphate. D-erythro-1-(Imidazol-4-yl)glycerol 3-phosphate <=> 3-(Imidazol-4-yl)-2-oxopropyl phosphate + H2O (R03457, EC 4.2.1.19). Catalysed by imidazoleglycerol-phosphate dehydratase: hisB (NGM44_06040).
Step 7: 3-(Imidazol-4-yl)-2-oxopropyl phosphate => L-Histidinol phosphate. L-Histidinol phosphate + 2-Oxoglutarate <=> 3-(Imidazol-4-yl)-2-oxopropyl phosphate + L-Glutamate (R03243, EC 2.6.1.9). Catalysed by histidinol-phosphate aminotransferase: hisC (NGM44_04425).
Step 8: L-Histidinol phosphate => L-Histidinol. L-Histidinol phosphate + H2O <=> L-Histidinol + Orthophosphate (R03013, EC 3.1.3.15). Catalysed by histidinol-phosphatase: NGM44_09595.
Step 9: L-Histidinol => L-Histidinal. L-Histidinol + NAD+ <=> L-Histidinal + NADH + H+ (R03012, EC 1.1.1.23). Catalysed by histidinol dehydrogenase: hisD (NGM44_04430).
Step 10: L-Histidinal => L-Histidine. L-Histidinal + H2O + NAD+ <=> L-Histidine + NADH + H+ (R01163, EC 1.1.1.23). Catalysed by histidinol dehydrogenase: hisD.

[Shikimate pathway, phosphoenolpyruvate + erythrose-4P => chorismate (module M00022, complete in this genome)]
Step 1: Phosphoenolpyruvate + D-Erythrose 4-phosphate => 2-Dehydro-3-deoxy-D-arabino-heptonate 7-phosphate. Phosphoenolpyruvate + D-Erythrose 4-phosphate + H2O <=> 2-Dehydro-3-deoxy-D-arabino-heptonate 7-phosphate + Orthophosphate (R01826, EC 2.5.1.54). Catalysed by 3-deoxy-7-phosphoheptulonate synthase: NGM44_09205.
Step 2: 2-Dehydro-3-deoxy-D-arabino-heptonate 7-phosphate => 3-Dehydroquinate. 2-Dehydro-3-deoxy-D-arabino-heptonate 7-phosphate <=> 3-Dehydroquinate + Orthophosphate (R03083, EC 4.2.3.4). Catalysed by 3-dehydroquinate synthase: aroB (NGM44_07990).
Step 3: 3-Dehydroquinate => 3-Dehydroshikimate. 3-Dehydroquinate <=> 3-Dehydroshikimate + H2O (R03084, EC 4.2.1.10). Catalysed by 3-dehydroquinate dehydratase II: aroQ (NGM44_00840).
Step 4: 3-Dehydroshikimate => Shikimate. Shikimate + NADP+ <=> 3-Dehydroshikimate + NADPH + H+ (R02413, EC 1.1.1.25). Catalysed by shikimate dehydrogenase: aroE (NGM44_05765).
Step 5: Shikimate => Shikimate 3-phosphate. ATP + Shikimate <=> ADP + Shikimate 3-phosphate (R02412, EC 2.7.1.71). Catalysed by shikimate kinase: NGM44_07985.
Step 6: Shikimate 3-phosphate => 5-O-(1-Carboxyvinyl)-3-phosphoshikimate. Phosphoenolpyruvate + Shikimate 3-phosphate <=> Orthophosphate + 5-O-(1-Carboxyvinyl)-3-phosphoshikimate (R03460, EC 2.5.1.19). Catalysed by cyclohexadieny/prephenate dehydrogenase / 3-phosphoshikimate 1-carboxyvinyltransferase: NGM44_00345.
Step 7: 5-O-(1-Carboxyvinyl)-3-phosphoshikimate => Chorismate. 5-O-(1-Carboxyvinyl)-3-phosphoshikimate <=> Chorismate + Orthophosphate (R01714, EC 4.2.3.5). Catalysed by chorismate synthase: aroC (NGM44_09330).

[Tryptophan biosynthesis, chorismate => tryptophan (module M00023, complete in this genome)]
Step 1: Chorismate => Anthranilate. Chorismate + Ammonia <=> Anthranilate + Pyruvate + H2O (R00985, EC 4.1.3.27). Catalysed by anthranilate synthase component I: NGM44_03515; anthranilate synthase component II: NGM44_09755. Alternatively: Chorismate + L-Glutamine <=> Anthranilate + Pyruvate + L-Glutamate (R00986, EC 4.1.3.27). Catalysed by anthranilate synthase component I: NGM44_03515; anthranilate synthase component II: NGM44_09755.
Step 2: Anthranilate => N-(5-Phospho-D-ribosyl)anthranilate. N-(5-Phospho-D-ribosyl)anthranilate + Diphosphate <=> Anthranilate + 5-Phospho-alpha-D-ribose 1-diphosphate (R01073, EC 2.4.2.18). Catalysed by anthranilate phosphoribosyltransferase: trpD (NGM44_09750).
Step 3: N-(5-Phospho-D-ribosyl)anthranilate <=> 1-(2-Carboxyphenylamino)-1-deoxy-D-ribulose 5-phosphate (R03509, EC 5.3.1.24). Catalysed by phosphoribosylanthranilate isomerase: NGM44_08155.
Step 4: 1-(2-Carboxyphenylamino)-1-deoxy-D-ribulose 5-phosphate => Indoleglycerol phosphate. 1-(2-Carboxyphenylamino)-1-deoxy-D-ribulose 5-phosphate <=> Indoleglycerol phosphate + CO2 + H2O (R03508, EC 4.1.1.48). Catalysed by indole-3-glycerol phosphate synthase: trpC (NGM44_09745).
Step 5: Indoleglycerol phosphate => L-Tryptophan. L-Serine + Indoleglycerol phosphate <=> L-Tryptophan + D-Glyceraldehyde 3-phosphate + H2O (R02722, EC 4.2.1.20). Catalysed by tryptophan synthase alpha chain: trpA (NGM44_08170); tryptophan synthase beta chain: trpB (NGM44_04980), trpB (NGM44_08165).

[Threonine biosynthesis, aspartate => homoserine => threonine (module M00018, complete in this genome)]
Step 1: L-Aspartate => 4-Phospho-L-aspartate. Reaction R00480 (NGM44_01055), as in step 1 of module M00016.
Step 2: 4-Phospho-L-aspartate => L-Aspartate 4-semialdehyde. Reaction R02291 (asd), as in step 2 of module M00016.
Step 3: L-Aspartate 4-semialdehyde => L-Homoserine. L-Homoserine + NAD+ <=> L-Aspartate 4-semialdehyde + NADH + H+ (R01773, EC 1.1.1.3). Catalysed by homoserine dehydrogenase: NGM44_08570. Alternatively: L-Homoserine + NADP+ <=> L-Aspartate 4-semialdehyde + NADPH + H+ (R01775, EC 1.1.1.3). Catalysed by homoserine dehydrogenase: NGM44_08570.
Step 4: L-Homoserine => O-Phospho-L-homoserine. ATP + L-Homoserine <=> ADP + O-Phospho-L-homoserine (R01771, EC 2.7.1.39). Catalysed by homoserine kinase type II: NGM44_03370.
Step 5: O-Phospho-L-homoserine => L-Threonine. O-Phospho-L-homoserine + H2O <=> L-Threonine + Orthophosphate (R01466, EC 4.2.3.1). Catalysed by threonine synthase: thrC (NGM44_05525).

[Ornithine biosynthesis, glutamate => ornithine (module M00028, complete in this genome)]
Step 1: L-Glutamate => N-Acetyl-L-glutamate. Acetyl-CoA + L-Glutamate <=> CoA + N-Acetyl-L-glutamate (R00259, EC 2.3.1.1). Catalysed by glutamate N-acetyltransferase / amino-acid N-acetyltransferase: argJ (NGM44_10680); amino-acid N-acetyltransferase: argA (NGM44_06200).
Step 2: N-Acetyl-L-glutamate => N-Acetyl-L-glutamate 5-phosphate. ATP + N-Acetyl-L-glutamate <=> ADP + N-Acetyl-L-glutamate 5-phosphate (R02649, EC 2.7.2.8). Catalysed by acetylglutamate kinase: argB (NGM44_02205).
Step 3: N-Acetyl-L-glutamate 5-phosphate => N-Acetyl-L-glutamate 5-semialdehyde. N-Acetyl-L-glutamate 5-semialdehyde + Orthophosphate + NADP+ <=> N-Acetyl-L-glutamate 5-phosphate + NADPH + H+ (R03443, EC 1.2.1.38). Catalysed by N-acetyl-gamma-glutamyl-phosphate reductase: argC (NGM44_09055).
Step 4: N-Acetyl-L-glutamate 5-semialdehyde => N-Acetylornithine. N-Acetylornithine + 2-Oxoglutarate <=> N-Acetyl-L-glutamate 5-semialdehyde + L-Glutamate (R02283, EC 2.6.1.11). Catalysed by acetylornithine/N-succinyldiaminopimelate aminotransferase: NGM44_10820.
Step 5: N-Acetylornithine => L-Ornithine. N-Acetylornithine + L-Glutamate <=> L-Ornithine + N-Acetyl-L-glutamate (R02282, EC 2.3.1.35). Catalysed by glutamate N-acetyltransferase / amino-acid N-acetyltransferase: argJ.

[Pentose phosphate pathway, non-oxidative phase, fructose-6P => ribose-5P (module M00007, complete in this genome)]
Step 1: D-Fructose 6-phosphate + D-Glyceraldehyde 3-phosphate <=> D-Erythrose 4-phosphate + D-Xylulose 5-phosphate (R01067, EC 2.2.1.1). Catalysed by transketolase: tkt (NGM44_08600).
Step 2: D-Erythrose 4-phosphate + D-Fructose 6-phosphate <=> Sedoheptulose 7-phosphate + D-Glyceraldehyde 3-phosphate. Sedoheptulose 7-phosphate + D-Glyceraldehyde 3-phosphate <=> D-Erythrose 4-phosphate + D-Fructose 6-phosphate (R08575, EC 2.2.1.2). Catalysed by transaldolase: NGM44_00355.
Step 3: Sedoheptulose 7-phosphate + D-Glyceraldehyde 3-phosphate <=> D-Ribose 5-phosphate + D-Xylulose 5-phosphate (R01641, EC 2.2.1.1). Catalysed by transketolase: tkt.
Step 4: D-Xylulose 5-phosphate <=> D-Ribulose 5-phosphate. D-Ribulose 5-phosphate <=> D-Xylulose 5-phosphate (R01529, EC 5.1.3.1). Catalysed by ribulose-phosphate 3-epimerase: rpe (NGM44_00290).
Step 5: D-Ribulose 5-phosphate <=> D-Ribose 5-phosphate. D-Ribose 5-phosphate <=> D-Ribulose 5-phosphate (R01056, EC 5.3.1.6). Catalysed by ribose 5-phosphate isomerase A: rpiA (NGM44_00685).

[Serine biosynthesis, glycerate-3P => serine (module M00020, complete in this genome)]
Step 1: 3-Phospho-D-glycerate <=> 3-Phosphonooxypyruvate. 3-Phospho-D-glycerate + NAD+ <=> 3-Phosphonooxypyruvate + NADH + H+ (R01513, EC 1.1.1.95). Catalysed by D-3-phosphoglycerate dehydrogenase / 2-oxoglutarate reductase: serA (NGM44_03695).
Step 2: 3-Phosphonooxypyruvate <=> O-Phospho-L-serine. O-Phospho-L-serine + 2-Oxoglutarate <=> 3-Phosphonooxypyruvate + L-Glutamate (R04173, EC 2.6.1.52). Catalysed by phosphoserine aminotransferase: serC (NGM44_00160).
Step 3: O-Phospho-L-serine => L-Serine. O-Phospho-L-serine + H2O <=> L-Serine + Orthophosphate (R00582, EC 3.1.3.3). Catalysed by phosphoserine phosphatase: serB (NGM44_02815).

[Phenylalanine biosynthesis, chorismate => phenylpyruvate => phenylalanine (module M00024, complete in this genome)]
Step 1: Chorismate <=> Prephenate (R01715, EC 5.4.99.5). Catalysed by chorismate mutase / prephenate dehydratase: pheA (NGM44_00350).
Step 2: Prephenate => Phenylpyruvate. Prephenate <=> Phenylpyruvate + H2O + CO2 (R01373, EC 4.2.1.51, 4.2.1.91). Catalysed by cyclohexadienyl dehydratase: NGM44_08870; chorismate mutase / prephenate dehydratase: pheA.
Step 3: Phenylpyruvate => L-Phenylalanine. L-Phenylalanine + 2-Oxoglutarate <=> Phenylpyruvate + L-Glutamate (R00694, EC 2.6.1.57, 2.6.1.9). Catalysed by histidinol-phosphate aminotransferase: hisC; aromatic-amino-acid transaminase: NGM44_05335.

[Tyrosine biosynthesis, chorismate => arogenate => tyrosine (module M00040, complete in this genome)]
Step 1: Chorismate => Prephenate. Reaction R01715 (pheA), as in step 1 of module M00024.
Step 2: Prephenate => L-Arogenate. Oxaloacetate + L-Arogenate <=> L-Aspartate + Prephenate (R01731, EC 2.6.1.57). Catalysed by aromatic-amino-acid transaminase: NGM44_05335.
Step 3: L-Arogenate => L-Tyrosine. L-Arogenate + NAD+ <=> L-Tyrosine + CO2 + NADH + H+ (R00732, EC 1.3.1.43). Catalysed by cyclohexadieny/prephenate dehydrogenase / 3-phosphoshikimate 1-carboxyvinyltransferase: NGM44_00345.

[Citrate cycle, first carbon oxidation, oxaloacetate => 2-oxoglutarate (module M00010, complete in this genome)]
Step 1: Oxaloacetate + Acetyl-CoA => Citrate. Citrate + CoA <=> Acetyl-CoA + H2O + Oxaloacetate (R00351, EC 2.3.3.1, 2.3.3.5). Catalysed by citrate synthase: gltA (NGM44_06105); 2-methylcitrate synthase: prpC (NGM44_05295).
Step 2: Citrate => Isocitrate. Citrate <=> cis-Aconitate + H2O (R01325, EC 4.2.1.3). Catalysed by aconitate hydratase 2 / 2-methylisocitrate dehydratase: NGM44_07585. Then: Isocitrate <=> cis-Aconitate + H2O (R01900, EC 4.2.1.3). Catalysed by aconitate hydratase 2 / 2-methylisocitrate dehydratase: NGM44_07585. Alternatively: Citrate <=> Isocitrate (R01324, EC 4.2.1.3). Catalysed by aconitate hydratase 2 / 2-methylisocitrate dehydratase: NGM44_07585.
Step 3: Isocitrate => 2-Oxoglutarate. Isocitrate + NADP+ <=> Oxalosuccinate + NADPH + H+ (R01899, EC 1.1.1.42). Catalysed by isocitrate dehydrogenase: NGM44_07375. Then: Oxalosuccinate <=> 2-Oxoglutarate + CO2 (R00268, EC 1.1.1.42). Catalysed by isocitrate dehydrogenase: NGM44_07375. Alternatively: Isocitrate + NADP+ <=> 2-Oxoglutarate + CO2 + NADPH + H+ (R00267, EC 1.1.1.42). Catalysed by isocitrate dehydrogenase: NGM44_07375.

[Proline biosynthesis, glutamate => proline (module M00015, complete in this genome)]
Step 1: L-Glutamate => L-Glutamyl 5-phosphate. ATP + L-Glutamate <=> ADP + L-Glutamyl 5-phosphate (R00239, EC 2.7.2.11). Catalysed by glutamate 5-kinase: proB (NGM44_01520).
Step 2: L-Glutamyl 5-phosphate => L-Glutamate 5-semialdehyde. L-Glutamate 5-semialdehyde + Orthophosphate + NADP+ <=> L-Glutamyl 5-phosphate + NADPH + H+ (R03313, EC 1.2.1.41). Catalysed by glutamate-5-semialdehyde dehydrogenase: NGM44_06095.
Step 3: L-Glutamate 5-semialdehyde => (S)-1-Pyrroline-5-carboxylate. L-Glutamate 5-semialdehyde <=> (S)-1-Pyrroline-5-carboxylate + H2O (R03314). Non-enzymatic.
Step 4: (S)-1-Pyrroline-5-carboxylate => L-Proline. L-Proline + NADP+ <=> (S)-1-Pyrroline-5-carboxylate + NADPH + H+ (R01251, EC 1.5.1.2). Catalysed by pyrroline-5-carboxylate reductase: proC (NGM44_06830).

[Arginine biosynthesis, ornithine => arginine (module M00844, complete in this genome)]
Step 1: Carbamoyl phosphate + L-Ornithine => L-Citrulline. Carbamoyl phosphate + L-Ornithine <=> Orthophosphate + L-Citrulline (R01398, EC 2.1.3.3). Catalysed by ornithine carbamoyltransferase: argF (NGM44_10115).
Step 2: L-Citrulline + L-Aspartate => N-(L-Arginino)succinate. ATP + L-Citrulline + L-Aspartate <=> AMP + Diphosphate + N-(L-Arginino)succinate (R01954, EC 6.3.4.5). Catalysed by argininosuccinate synthase: argG (NGM44_08640).
Step 3: N-(L-Arginino)succinate => L-Arginine + Fumarate. N-(L-Arginino)succinate <=> Fumarate + L-Arginine (R01086, EC 4.3.2.1). Catalysed by argininosuccinate lyase: argH (NGM44_06180).

[Cysteine biosynthesis, serine => cysteine (module M00021, complete in this genome)]
Step 1: L-Serine => O-Acetyl-L-serine. L-Serine + Acetyl-CoA <=> O-Acetyl-L-serine + CoA (R00586, EC 2.3.1.30). Catalysed by serine O-acetyltransferase: cysE (NGM44_09640).
Step 2: O-Acetyl-L-serine + Hydrogen sulfide => L-Cysteine. O-Acetyl-L-serine + Hydrogen sulfide <=> L-Cysteine + Acetate (R00897, EC 2.5.1.47). Catalysed by cysteine synthase: cysK (NGM44_05115).

[Methionine biosynthesis, aspartate => homoserine => methionine (module M00017, partly present)]
Step 1: L-Aspartate => 4-Phospho-L-aspartate. Reaction R00480 (NGM44_01055), as in step 1 of module M00016.
Step 2: 4-Phospho-L-aspartate => L-Aspartate 4-semialdehyde. Reaction R02291 (asd), as in step 2 of module M00016.
Step 3: L-Aspartate 4-semialdehyde => L-Homoserine. Reaction R01773 (NGM44_08570), as in step 3 of module M00018. Alternatively: Reaction R01775 (NGM44_08570), as in step 3 of module M00018.
Step 4: L-Homoserine => O-Succinyl-L-homoserine. Succinyl-CoA + L-Homoserine <=> CoA + O-Succinyl-L-homoserine (R01777, EC 2.3.1.46). Catalysed by homoserine O-acetyltransferase/O-succinyltransferase: NGM44_07360.
Step 5: O-Succinyl-L-homoserine => L-Cystathionine. Reaction R03260. No gene is listed for this step.
Step 6: From the product of step 3: L-Homoserine => O-Phospho-L-homoserine. Reaction R01771 (NGM44_03370), as in step 4 of module M00018.
Step 7: O-Phospho-L-homoserine => L-Cystathionine. Reaction R13363. No gene is listed for this step.
Step 8: L-Cystathionine => L-Homocysteine. L-Cystathionine + H2O <=> L-Homocysteine + Ammonia + Pyruvate (R01286, EC 4.4.1.13). Catalysed by cysteine-S-conjugate beta-lyase: NGM44_06275.
Step 9: L-Homocysteine => L-Methionine. 5-Methyltetrahydrofolate + L-Homocysteine <=> Tetrahydrofolate + L-Methionine (R00946, EC 2.1.1.13). Catalysed by 5-methyltetrahydrofolate--homocysteine methyltransferase: metH (NGM44_02120). Alternatively: 5-Methyltetrahydropteroyltri-L-glutamate + L-Homocysteine <=> Tetrahydropteroyltri-L-glutamate + L-Methionine (R04405, EC 2.1.1.14). Catalysed by 5-methyltetrahydropteroyltriglutamate--homocysteine methyltransferase: NGM44_01885.

[Glycolysis, core module involving three-carbon compounds (module M00002, partly present)]
Step 1: Glycerone phosphate <=> D-Glyceraldehyde 3-phosphate. D-Glyceraldehyde 3-phosphate <=> Glycerone phosphate (R01015, EC 5.3.1.1). Catalysed by triosephosphate isomerase (TIM): tpiA (NGM44_04665).
Step 2: D-Glyceraldehyde 3-phosphate <=> 3-Phospho-D-glyceroyl phosphate. D-Glyceraldehyde 3-phosphate + Orthophosphate + NAD+ <=> 3-Phospho-D-glyceroyl phosphate + NADH + H+ (R01061, EC 1.2.1.12). Catalysed by glyceraldehyde 3-phosphate dehydrogenase (phosphorylating): NGM44_01575, NGM44_08610.
Step 3: 3-Phospho-D-glyceroyl phosphate <=> 3-Phospho-D-glycerate. ATP + 3-Phospho-D-glycerate <=> ADP + 3-Phospho-D-glyceroyl phosphate (R01512, EC 2.7.2.3). Catalysed by phosphoglycerate kinase: NGM44_00520.
Step 4: 3-Phospho-D-glycerate <=> 2-Phospho-D-glycerate. 2-Phospho-D-glycerate <=> 3-Phospho-D-glycerate (R01518, EC 5.4.2.12). Catalysed by 2,3-bisphosphoglycerate-independent phosphoglycerate mutase: gpmI (NGM44_09985).
Step 5: 2-Phospho-D-glycerate <=> Phosphoenolpyruvate. 2-Phospho-D-glycerate <=> Phosphoenolpyruvate + H2O (R00658, EC 4.2.1.11). Catalysed by enolase 1/2/3: eno (NGM44_08705).
Step 6: Phosphoenolpyruvate => Pyruvate. Reaction R00200. No gene is listed for this step.

[Tyrosine biosynthesis, chorismate => HPP => tyrosine (module M00025, partly present)]
Step 1: Chorismate => Prephenate. Reaction R01715 (pheA), as in step 1 of module M00024.
Step 2: Prephenate => 3-(4-Hydroxyphenyl)pyruvate. Prephenate + NAD+ <=> 3-(4-Hydroxyphenyl)pyruvate + CO2 + NADH + H+ (R01728, EC 1.3.1.12). Catalysed by cyclohexadieny/prephenate dehydrogenase / 3-phosphoshikimate 1-carboxyvinyltransferase: NGM44_00345.
Step 3: 3-(4-Hydroxyphenyl)pyruvate => L-Tyrosine. L-Tyrosine + 2-Oxoglutarate <=> 3-(4-Hydroxyphenyl)pyruvate + L-Glutamate (R00734, EC 2.6.1.57, 2.6.1.9). Catalysed by histidinol-phosphate aminotransferase: hisC; aromatic-amino-acid transaminase: NGM44_05335.

[Isoleucine biosynthesis, pyruvate => 2-oxobutanoate (module M00535, partly present)]
Step 1: Pyruvate => (R)-2-Methylmalate. Reaction R07399. No gene is listed for this step.
Step 2: (R)-2-Methylmalate => 2-Methylmaleate. (R)-2-Methylmalate <=> 2-Methylmaleate + H2O (R03896, EC 4.2.1.35). Catalysed by 3-isopropylmalate/(R)-2-methylmalate dehydratase large subunit: leuC (NGM44_00490); 3-isopropylmalate/(R)-2-methylmalate dehydratase small subunit: leuD (NGM44_00480).
Step 3: 2-Methylmaleate => D-erythro-3-Methylmalate. 2-Methylmaleate + H2O <=> D-erythro-3-Methylmalate (R03898, EC 4.2.1.35). Catalysed by 3-isopropylmalate/(R)-2-methylmalate dehydratase large subunit: leuC; 3-isopropylmalate/(R)-2-methylmalate dehydratase small subunit: leuD.
Step 4: D-erythro-3-Methylmalate => 2-Oxobutanoate. 2-Oxobutanoate + CO2 + NADH + H+ <=> D-erythro-3-Methylmalate + NAD+ (R00994, EC 1.1.1.85). Catalysed by 3-isopropylmalate dehydrogenase: leuB (NGM44_00475).

[Further reactions]
* L-Threonine => 2-Oxobutanoate. L-Threonine <=> 2-Oxobutanoate + Ammonia (R00996, EC 4.3.1.19). Catalysed by threonine dehydratase: ilvA (NGM44_08460).
* L-Methionine => S-Adenosyl-L-methionine. Orthophosphate + Diphosphate + S-Adenosyl-L-methionine <=> ATP + L-Methionine + H2O (R00177, EC 2.5.1.6). Catalysed by S-adenosylmethionine synthetase: metK (NGM44_08840).
* D-Fructose 1,6-bisphosphate <=> D-Glyceraldehyde 3-phosphate. D-Fructose 1,6-bisphosphate <=> Glycerone phosphate + D-Glyceraldehyde 3-phosphate (R01068, EC 4.1.2.13). Catalysed by fructose-bisphosphate aldolase, class II: fba (NGM44_00510).
* L-Arogenate => L-Phenylalanine. L-Arogenate <=> L-Phenylalanine + H2O + CO2 (R00691, EC 4.2.1.51, 4.2.1.91). Catalysed by cyclohexadienyl dehydratase: NGM44_08870; chorismate mutase / prephenate dehydratase: pheA.
* D-Ribose 5-phosphate => 5-Phospho-alpha-D-ribose 1-diphosphate. ATP + D-Ribose 5-phosphate <=> AMP + 5-Phospho-alpha-D-ribose 1-diphosphate (R01049, EC 2.7.6.1). Catalysed by ribose-phosphate pyrophosphokinase: NGM44_03430.
* L-Aspartate 4-semialdehyde => L-2,4-Diaminobutanoate. L-Glutamate + L-Aspartate 4-semialdehyde <=> 2-Oxoglutarate + L-2,4-Diaminobutanoate (R06977, EC 2.6.1.76). Catalysed by diaminobutyrate-2-oxoglutarate transaminase: NGM44_02490.
* 3-Methyl-2-oxobutanoic acid => alpha-Isopropylmalate. alpha-Isopropylmalate + CoA <=> Acetyl-CoA + 3-Methyl-2-oxobutanoic acid + H2O (R01213, EC 2.3.3.13). Catalysed by 2-isopropylmalate synthase: leuA (NGM44_00120).
* alpha-Isopropylmalate => (2R,3S)-3-Isopropylmalate. (2R,3S)-3-Isopropylmalate <=> alpha-Isopropylmalate (R10170, EC 4.2.1.33). Catalysed by 3-isopropylmalate/(R)-2-methylmalate dehydratase large subunit: leuC; 3-isopropylmalate/(R)-2-methylmalate dehydratase small subunit: leuD.
* (2R,3S)-3-Isopropylmalate => 4-Methyl-2-oxopentanoate. (2R,3S)-3-Isopropylmalate + NAD+ <=> 4-Methyl-2-oxopentanoate + CO2 + NADH + H+ (R10052, EC 1.1.1.85). Catalysed by 3-isopropylmalate dehydrogenase: leuB.
* L-Glutamate => L-Glutamine. ATP + L-Glutamate + Ammonia <=> ADP + Orthophosphate + L-Glutamine (R00253, EC 6.3.1.2). Catalysed by glutamine synthetase: glnA (NGM44_00530).
* L-Glutamine => L-Glutamate. 2 L-Glutamate + NADP+ <=> L-Glutamine + 2-Oxoglutarate + NADPH + H+ (R00114, EC 1.4.1.13). Catalysed by glutamate synthase (NADPH) large chain: gltB (NGM44_09575); glutamate synthase (NADPH) small chain: NGM44_09570.
* L-Threonine <=> Glycine. L-Threonine <=> Glycine + Acetaldehyde (R00751, EC 4.1.2.48). Catalysed by threonine aldolase: NGM44_08390.
* Glycine <=> L-Serine. 5,10-Methylenetetrahydrofolate + Glycine + H2O <=> Tetrahydrofolate + L-Serine (R00945, EC 2.1.2.1). Catalysed by glycine hydroxymethyltransferase: NGM44_07285.
* L-Serine => Pyruvate. L-Serine <=> Pyruvate + Ammonia (R00220, EC 4.3.1.17, 4.3.1.19). Catalysed by L-serine dehydratase: NGM44_10165; threonine dehydratase: ilvA.
* 2-Oxoglutarate <=> L-Glutamate. L-Alanine + 2-Oxoglutarate <=> Pyruvate + L-Glutamate (R00258, EC 2.6.1.2). Catalysed by alanine-synthesizing transaminase: NGM44_01245.
* (S)-1-Pyrroline-5-carboxylate => L-Proline. L-Proline + NAD+ <=> (S)-1-Pyrroline-5-carboxylate + NADH + H+ (R01248, EC 1.5.1.2). Catalysed by pyrroline-5-carboxylate reductase: proC.
* O-Phospho-L-serine => L-Cysteine. O-Phospho-L-serine + Hydrogen sulfide <=> L-Cysteine + Orthophosphate (R07274, EC 2.5.1.47). Catalysed by cysteine synthase: cysK.
* L-Phenylalanine => L-Tyrosine. Tetrahydrobiopterin + L-Phenylalanine + Oxygen <=> Dihydrobiopterin + L-Tyrosine + H2O (R01795, EC 1.14.16.1). Catalysed by phenylalanine-4-hydroxylase: phhA (NGM44_01995).
* O-Acetyl-L-serine => S-Sulfo-L-cysteine. O-Acetyl-L-serine + Thiosulfate <=> S-Sulfo-L-cysteine + Acetate (R03132, EC 2.5.1.144). Catalysed by S-sulfo-L-cysteine synthase (O-acetyl-L-serine-dependent): cysM (NGM44_04145).
* L-Histidinol => L-Histidine. L-Histidinol + 2 NAD+ + H2O <=> L-Histidine + 2 NADH + 2 H+ (R01158, EC 1.1.1.23). Catalysed by histidinol dehydrogenase: hisD.
* L-Leucine <=> 4-Methyl-2-oxopentanoate. L-Leucine + 2-Oxoglutarate <=> 4-Methyl-2-oxopentanoate + L-Glutamate (R01090, EC 2.6.1.42). Catalysed by branched-chain amino acid aminotransferase: NGM44_00780.

[Modules complete in this genome]
* Valine/isoleucine biosynthesis, pyruvate => valine / 2-oxobutanoate => isoleucine (M00019)
* Serine biosynthesis, glycerate-3P => serine (M00020)
* Cysteine biosynthesis, serine => cysteine (M00021)
* Shikimate pathway, phosphoenolpyruvate + erythrose-4P => chorismate (M00022)
* Tryptophan biosynthesis, chorismate => tryptophan (M00023)
* Phenylalanine biosynthesis, chorismate => phenylpyruvate => phenylalanine (M00024)
* Histidine biosynthesis, PRPP => histidine (M00026)
* Ornithine biosynthesis, glutamate => ornithine (M00028)
* Tyrosine biosynthesis, chorismate => arogenate => tyrosine (M00040)
* Citrate cycle, first carbon oxidation, oxaloacetate => 2-oxoglutarate (M00010)
* PRPP biosynthesis, ribose-5P => PRPP (M00005)
* Pentose phosphate pathway, non-oxidative phase, fructose-6P => ribose-5P (M00007)
* Proline biosynthesis, glutamate => proline (M00015)
* Lysine biosynthesis, succinyl-DAP pathway, aspartate => lysine (M00016)
* Threonine biosynthesis, aspartate => homoserine => threonine (M00018)
* Isoleucine biosynthesis, threonine => 2-oxobutanoate => isoleucine (M00570)
* Leucine biosynthesis, 2-oxoisovalerate => 2-oxoisocaproate (M00432)
* Arginine biosynthesis, ornithine => arginine (M00844)
